Cardiolipin Biosynthesis CL(16:0/18:2(9Z,12Z)/20:0/20:0) (SMP0083777, PW084795)

Organism: Caenorhabditis elegans
Category: Metabolic

Description:
Cardiolipin (CL) is an important component of the inner mitochondrial membrane where it constitutes about 20% of the total lipid composition. It is essential for the optimal function of numerous enzymes that are involved in mitochondrial energy metabolism (Wikipedia). Cardiolipin biosynthesis occurs mainly in the mitochondria, but there also exists an alternative synthesis route for CDP-diacylglycerol that takes place in the endoplasmic reticulum. This second route may supplement this pathway. All membrane-localized enzymes are coloured dark green in the image. First, dihydroxyacetone phosphate (or glycerone phosphate) from glycolysis is used by the cytosolic enzyme glycerol-3-phosphate dehydrogenase [NAD(+)] to synthesize sn-glycerol 3-phosphate. Second, the mitochondrial outer membrane enzyme glycerol-3-phosphate acyltransferase esterifies an acyl-group to the sn-1 position of sn-glycerol 3-phosphate to form 1-acyl-sn-glycerol 3-phosphate (lysophosphatidic acid or LPA). Third, the enzyme 1-acyl-sn-glycerol-3-phosphate acyltransferase converts LPA into phosphatidic acid (PA or 1,2-diacyl-sn-glycerol 3-phosphate) by esterifying an acyl-group to the sn-2 position of the glycerol backbone. PA is then transferred to the inner mitochondrial membrane to continue cardiolipin synthesis. Fourth, magnesium-dependent phosphatidate cytidylyltransferase catalyzes the conversion of PA into CDP-diacylglycerol. Fifth, CDP-diacylglycerol--glycerol-3-phosphate 3-phosphatidyltransferase synthesizes phosphatidylglycerophosphate (PGP). Sixth, phosphatidylglycerophosphatase and protein-tyrosine phosphatase dephosphorylates PGP to form phosphatidylglycerol (PG). Last, cardiolipin synthase catalyzes the synthesis of cardiolipin by transferring a phosphatidyl group from a second CDP-diacylglycerol to PG.

Reactions and transport:
1. NADH + Dihydroxyacetone phosphate + Hydrogen Ion => NAD + Glycerol 3-phosphate; catalysed by Glycerol-3-phosphate dehydrogenase [NAD(+)], cytoplasmic (gpdh-2)
2. Palmityl-CoA + Glycerol 3-phosphate => Coenzyme A + LPA(16:0/0:0); catalysed by Probable glycerol-3-phosphate acyltransferase, mitochondrial (acl-6)
3. Linoleoyl-CoA + LPA(16:0/0:0) => Coenzyme A + PA(16:0/18:2(9Z,12Z)); catalysed by Putative 1-acyl-sn-glycerol-3-phosphate acyltransferase acl-1 (acl-1)
4. Transport: PA(16:0/18:2(9Z,12Z)) [Mitochondrial Outer Membrane] => PA(16:0/18:2(9Z,12Z)) [Mitochondrial Inner Membrane]
5. Cytidine triphosphate + PA(16:0/18:2(9Z,12Z)) => CDP-DG(16:0/18:2(9Z,12Z)) + Pyrophosphate; catalysed by Phosphatidate cytidylyltransferase (cdgs-1); EC 2.7.7.41
6. CDP-DG(16:0/18:2(9Z,12Z)) + Glycerol 3-phosphate => Cytidine monophosphate + PGP(16:0/18:2(9Z,12Z)); catalysed by CDP-diacylglycerol--glycerol-3-phosphate 3-phosphatidyltransferase (pgs-1); EC 2.7.8.5
7. Water + PGP(16:0/18:2(9Z,12Z)) => PG(16:0/18:2(9Z,12Z)) + Phosphate; catalysed by Uncharacterized protein (F13D11.3)
8. CDP-DG(20:0/20:0) + PG(16:0/18:2(9Z,12Z)) => Cytidine monophosphate + CL(16:0/18:2(9Z,12Z)/20:0/20:0); catalysed by Probable cardiolipin synthase (CMP-forming) (crls-1)

Linked pathways:
Glycolysis via Dihydroxyacetone phosphate

Proteins:
Probable glycerol-3-phosphate dehydrogenase 2 (gpdh-2, P34517); Probable cardiolipin synthase (CMP-forming) (crls-1, O01916); Uncharacterized protein (F13D11.3, Q19388); CDP-diacylglycerol--glycerol-3-phosphate 3-phosphatidyltransferase (pgs-1, Q9BL79); Phosphatidate cytidylyltransferase (cdgs-1, P53439); Putative 1-acyl-sn-glycerol-3-phosphate acyltransferase acl-1 (acl-1, Q93841); Probable glycerol-3-phosphate acyltransferase, mitochondrial (acl-6, Q22949)

Metabolites:
CDP-DG(16:0/18:2(9Z,12Z)); CDP-DG(20:0/20:0); CL(16:0/18:2(9Z,12Z)/20:0/20:0); Coenzyme A; Cytidine monophosphate; Cytidine triphosphate; Dihydroxyacetone phosphate; Glycerol 3-phosphate; Hydrogen Ion; LPA(16:0/0:0); Linoleoyl-CoA; NAD; NADH; PA(16:0/18:2(9Z,12Z)); PG(16:0/18:2(9Z,12Z)); PGP(16:0/18:2(9Z,12Z)); Palmityl-CoA; Phosphate; Pyrophosphate; Water